AGORA2 Yersinia enterocolitica FORC 002: Alanine and aspartate metabolism
Organism: Yersinia enterocolitica FORC 002
11 reactions and 15 genes.

1. Alanine glyoxylate aminotransferase (irreversible), EC 2.6.1.44
   L-alanine + glyoxylate -> Glycine + Pyruvate  (cytosol)
   Genes: Yersinia_enterocolitica_FORC_002__.RAST.CDS.974 and Yersinia_enterocolitica_FORC_002__.RAST.CDS.974

2. Alanine Racemase, EC 5.1.1.1
   L-alanine <-> D-alanine  (cytosol)
   Genes: Yersinia_enterocolitica_FORC_002__.RAST.CDS.4049 or Yersinia_enterocolitica_FORC_002__.RAST.CDS.2358

3. D-alanine--D-alanine ligase (EC 6.3.2.4)
   2 D-alanine + ATP -> ADP + D-Alanyl-D-alanine + H+ + phosphate  (cytosol)

4. D-Amino acid dehydrogenase, EC 1.4.99.1
   D-alanine + FAD + H2O -> FADH2 + Ammonium + Pyruvate  (cytosol)
   Genes: Yersinia_enterocolitica_FORC_002__.RAST.CDS.2359

5. Argininosuccinate Lyase, EC 4.3.2.1
   N(omega)-(L-Arginino)succinate <-> L-arginine + Fumarate  (cytosol)
   Genes: Yersinia_enterocolitica_FORC_002__.RAST.CDS.116

6. Argininosuccinate Synthase, EC 6.3.4.5
   L-aspartate + ATP + L-citrulline -> AMP + N(omega)-(L-Arginino)succinate + H+ + Diphosphate  (cytosol)
   Genes: Yersinia_enterocolitica_FORC_002__.RAST.CDS.1547

7. Asparagine Synthase (Glutamine-Hydrolysing), EC 6.3.5.4
   L-aspartate + ATP + L-glutamine + H2O -> AMP + L-asparagine + L-glutamate + H+ + Diphosphate  (cytosol)
   Genes: Yersinia_enterocolitica_FORC_002__.RAST.CDS.1215

8. L-Asparagine Amidohydrolase / Cyanoamino Acid Metabolism / Nitrogen Metabolism Ec:3.5.1.1 Ec:3.5.1.38
   L-asparagine + H2O -> L-aspartate + Ammonium  (cytosol)
   Genes: Yersinia_enterocolitica_FORC_002__.RAST.CDS.2736

9. asparagine synthetase, EC 6.3.1.1
   L-aspartate + ATP + Ammonium -> AMP + L-asparagine + H+ + Diphosphate  (cytosol)
   Genes: Yersinia_enterocolitica_FORC_002__.RAST.CDS.3

10. L-aspartase, EC 4.3.1.1
   L-aspartate -> Fumarate + Ammonium  (cytosol)
   Genes: Yersinia_enterocolitica_FORC_002__.RAST.CDS.390

11. Aspartate Transaminase, EC 2.6.1.1
   2-Oxoglutarate + L-aspartate <-> L-glutamate + Oxaloacetate  (cytosol)
   Genes: Yersinia_enterocolitica_FORC_002__.RAST.CDS.2709 or Yersinia_enterocolitica_FORC_002__.RAST.CDS.3698 or Yersinia_enterocolitica_FORC_002__.RAST.CDS.1566 or Yersinia_enterocolitica_FORC_002__.RAST.CDS.2968 or Yersinia_enterocolitica_FORC_002__.RAST.CDS.3422